Citrate cycle (TCA cycle) in Cutibacterium acnes
Subsystem of 1747.94 (emmamglass/PATHGENN), a genome-scale metabolic model of Cutibacterium acnes. It holds 12 reactions and 20 genes.
The model file names no subsystems; reactions are grouped by the subsystem or pathway that their identifiers have in BiGG, VMH, KEGG or MetaCyc, so a group may be only a fragment of its pathway.
Identifiers like caba:SBC2_75270 are KEGG genes, often of other species, which seem to stand in for this genome's matching genes.

1. Complex_II (rxn30643_c), EC 1.3.5.1
   Succinate + Q <=> Fumarate + QH2  (cytosol)
   Genes: caba:SBC2_75270 or pad:TIIST44_00160 or tdf:H9L22_16675 or pad:TIIST44_00165 or cacn:RN83_05105 or xya:ET471_09525 or pad:TIIST44_09885 or pak:HMPREF0675_4492 or pad:TIIST44_09880

2. Fumarate Hydratase (rxn33856_c), EC 4.2.1.2
   L-Malate <=> H2O + Fumarate  (cytosol)
   Genes: pad:TIIST44_04280

3. Succinate Thiokinase (rxn28991_c), EC 6.2.1.5
   ATP + CoA + Succinate <=> ADP + Phosphate + Succinyl-CoA  (cytosol)
   Genes: pad:TIIST44_01590 or pad:TIIST44_01595

4. 2-oxoacid dehydrogenase family protein (rxn31235_c), EC 2.3.1.61
   Succinyl-CoA + Dihydrolipoamide-E <=> S-Succinyldihydrolipoamide-E + CoA  (cytosol)
   Genes: pad:TIIST44_10990

5. 2-oxoglutarate dehydrogenase E1 component, putative / oxoglutarate decarboxylase, putative / alpha-ketoglutaric dehydrogenase, putative (rxn31243_c), EC 1.2.4.2
   3-Carboxy-1-hydroxypropyl-ThPP + Enzyme N6-(lipoyl)lysine <=> S-Succinyldihydrolipoamide-E + TPP  (cytosol)
   Genes: pac:PPA1261

6. 2-Oxoglutarate Dehydrogenase E1 Component, Putative / Oxoglutarate Decarboxylase, Putative / Alpha-Ketoglutaric Dehydrogenase, Putative (rxn31217_c), EC 1.2.4.2
   2-Oxoglutarate + TPP + H+ => 3-Carboxy-1-hydroxypropyl-ThPP + CO2  (cytosol)
   Genes: pac:PPA1261

7. Malate Dehydrogenase (Nad) (rxn34245_c), EC 1.1.1.299, 1.1.1.37
   NAD + L-Malate <=> NADH + Oxaloacetate + H+  (cytosol)
   Genes: pad:TIIST44_01520

8. Citrate Synthase (rxn34204_c), EC 2.3.3.1, 2.3.3.16, 2.3.3.3
   H2O + Acetyl-CoA + Oxaloacetate => CoA + H+ + Citrate  (cytosol)
   Genes: pac:PPA1423 or pad:TIIST44_04175

9. Aconitate Hydratase (rxn33231_c), EC 4.2.1.3, 4.2.1.4
   Citrate <=> H2O + cis-Aconitate  (cytosol)
   Genes: pad:TIIST44_09315 or hyf:DTO96_101282

10. Aconitate Hydratase, Cytoplasmic, Putative / Citrate Hydro-Lyase/Aconitase, Putative (rxn34304_c), EC 4.2.1.3
   cis-Aconitate + H2O <=> Isocitrate  (cytosol)
   Genes: pad:TIIST44_09315 or hyf:DTO96_101282

11. Isocitrate:Nadp+ Oxidoreductase (rxn32171_c), EC 1.1.1.42
   NADP + Isocitrate <=> NADPH + H+ + Oxalosuccinate  (cytosol)
   Genes: pad:TIIST44_01510

12. IDH (ambiguous) (rxn25051_c), EC 1.1.1.42, 4.1.1.-
   Oxalosuccinate + H+ => CO2 + 2-Oxoglutarate  (cytosol)
   Genes: pad:TIIST44_01510

Genes: caba:SBC2_75270, pad:TIIST44_00160, tdf:H9L22_16675, pad:TIIST44_00165, cacn:RN83_05105, xya:ET471_09525, pad:TIIST44_09885, pak:HMPREF0675_4492, pad:TIIST44_09880, pad:TIIST44_09315, hyf:DTO96_101282, pad:TIIST44_01510, pac:PPA1423, pad:TIIST44_04175, pad:TIIST44_01590, pad:TIIST44_01595, pad:TIIST44_04280, pad:TIIST44_01520, pac:PPA1261, pad:TIIST44_10990